Pathway: O-Antigen nucleotide sugar biosynthesis - Streptomyces sp. CB09001
KEGG pathway stcb00541
Organism: Streptomyces sp. CB09001
Projected from a reference pathway through KEGG orthologs, so not all of it need apply to this organism.
Only part of this genome's gene assignments is listed here.
Class: Metabolism > Glycan biosynthesis and metabolism

[Reactions]
* N-Acetyl-alpha-D-glucosamine 1-phosphate => UDP-N-acetyl-alpha-D-glucosamine. UTP + N-Acetyl-alpha-D-glucosamine 1-phosphate <=> Diphosphate + UDP-N-acetyl-alpha-D-glucosamine (R00416, EC 2.7.7.23). Catalysed by bifunctional UDP-N-acetylglucosamine pyrophosphorylase / glucosamine-1-phosphate N-acetyltransferase: glmU (C4J65_12785).
